AGORA2 Lactobacillus ruminis ATCC 27782: Peptide metabolism
Organism: Lactobacillus ruminis ATCC 27782
18 reactions and 2 genes.
Reactions are grouped by the subsystem they have in other AGORA2 strains.

1. Hydrolysis of L-alanyl-L-aspartate, EC 3.4.11.23
   L-alanyl-L-aspartate + Water <-> L-alanine + L-aspartate  (cytoplasm)
   Genes: map or LRC_RS04460

2. Hydrolysis of L-alanyl-L-glutamine, EC 3.4.11.23
   L-alanyl-L-glutamine + Water <-> L-alanine + L-glutamine  (cytoplasm)
   Genes: map or LRC_RS04460

3. Hydrolysis of L-alanyl-L-glutamate, EC 3.4.11.23
   L-alanyl-L-glutamate + Water <-> L-alanine + L-glutamate  (cytoplasm)
   Genes: map or LRC_RS04460

4. Hydrolysis of L-alanylglycine, EC 3.4.11.23
   L-alanylglycine + Water <-> L-alanine + Glycine  (cytoplasm)
   Genes: map or LRC_RS04460

5. Hydrolysis of L-alanyl-L-histidine, EC 3.4.11.23
   L-alanyl-L-histidine + Water <-> L-alanine + L-histidine  (cytoplasm)
   Genes: map or LRC_RS04460

6. Hydrolysis of L-alanyl-L-leucine, EC 3.4.11.23
   L-alanyl-L-leucine + Water <-> L-alanine + L-leucine  (cytoplasm)
   Genes: map or LRC_RS04460

7. Hydrolysis of L-alanyl-L-threonine, EC 3.4.11.23
   L-alanyl-L-threonine + Water <-> L-alanine + L-threonine  (cytoplasm)
   Genes: map or LRC_RS04460

8. Hydrolysis of L-methionyl-L-alanine, EC 3.4.11.23
   Water + L-methionyl-L-alanine <-> L-alanine + L-methionine  (cytoplasm)
   Genes: map or LRC_RS04460

9. Hydrolysis of Glycyl-L-methionine, EC 3.4.11.23
   Glycyl-L-methionine + Water <-> Glycine + L-methionine  (cytoplasm)
   Genes: map or LRC_RS04460

10. Hydrolysis of Glycyl-L-asparagine, EC 3.4.11.23
   Glycyl-L-asparagine + Water <-> L-asparagine + Glycine  (cytoplasm)
   Genes: map or LRC_RS04460

11. Hydrolysis of Glycyl-L-aspartate, EC 3.4.11.23
   Glycyl-L-aspartate + Water <-> L-aspartate + Glycine  (cytoplasm)
   Genes: map or LRC_RS04460

12. Hydrolysis of Glycyl-L-glutamine, EC 3.4.11.23
   Glycyl-L-glutamine + Water <-> L-glutamine + Glycine  (cytoplasm)
   Genes: map or LRC_RS04460

13. Hydrolysis of Glycyl-L-glutamate, EC 3.4.11.23
   Glycyl-L-glutamate + Water <-> L-glutamate + Glycine  (cytoplasm)
   Genes: map or LRC_RS04460

14. Hydrolysis of Glycylleucine, EC 3.4.11.2
   Glycylleucine + Water <-> Glycine + L-leucine  (cytoplasm)
   Genes: map or LRC_RS04460

15. Hydrolysis of Glycylphenylalanine, EC 3.4.11.2
   Glycylphenylalanine + Water <-> Glycine + L-phenylalanine  (cytoplasm)
   Genes: map or LRC_RS04460

16. Hydrolysis of Prolylglycine, EC 3.4.13.18
   Glycylproline + Water <-> Glycine + L-proline  (cytoplasm)
   Genes: map or LRC_RS04460

17. Hydrolysis of Glycyl-L-tyrosine, EC 3.4.11.23
   Glycyl-L-tyrosine + Water <-> Glycine + L-tyrosine  (cytoplasm)
   Genes: map or LRC_RS04460

18. Gly-Cys aminopeptidase
   Gly-Cys + Water -> L-cysteine + Glycine  (cytoplasm)
   Genes: map or LRC_RS04460

Genes: map, LRC_RS04460